One subsystem of bin20.mdl (vicru93/Community-scale-metabolic-modelling-in-AD), a genome-scale metabolic model of an organism or community that the file does not name: 3 reactions and 7 genes.
The model file names no subsystems; reactions are grouped by the subsystem or pathway that their identifiers have in BiGG, VMH, KEGG or MetaCyc, so a group may be only a fragment of its pathway.

reaction | equation | compartment | EC | gene rule | PMID
L-Lysine 2,3-aminomutase | L-Lysine <=> L-beta-Lysine | cytosol | 5.4.3.2 | Petrimonas_sp002356435.CDS.1320_mRNA and Petrimonas_sp002356435.CDS.1320 and Petrimonas_sp002356435.CDS.407_mRNA and Petrimonas_sp002356435.CDS.407 and Petrimonas_sp002356435.CDS.1319_mRNA and Petrimonas_sp002356435.CDS.1319 | -
N6-(L-1,3-Dicarboxypropyl)-L-lysine:NAD+ oxidoreductase | H2O + NAD + Saccharopine <=> NADH + L-Glutamate + H+ + 2-Aminoadipate 6-semialdehyde | cytosol | 1.5.1.9 | Petrimonas_sp002356435.CDS.177 | -
6-Amino-2-oxohexanoate cyclation | 2-Oxo-6-aminocaproate => H2O + H+ + delta1-Piperideine-2-carboxylate | cytosol | - | - | -

Genes: Petrimonas_sp002356435.CDS.1320_mRNA, Petrimonas_sp002356435.CDS.1320, Petrimonas_sp002356435.CDS.407_mRNA, Petrimonas_sp002356435.CDS.407, Petrimonas_sp002356435.CDS.1319_mRNA, Petrimonas_sp002356435.CDS.1319, Petrimonas_sp002356435.CDS.177

Subsystem: Lysine degradation